Glyoxylate and dicarboxylate metabolism in Streptococcus agalactiae GB00241
Subsystem of AGORA2 Streptococcus agalactiae GB00241, a genome-scale metabolic model of Streptococcus agalactiae GB00241, version 2.01. It holds 4 reactions and 4 genes.

1. Glyoxylate Oxidase (GLXO1)
   glyoxylate + H2O + NAD+ → 2 H+ + NADH + oxalate(2-)  (cytosol)
   Genes: WP_000323650.1
   MetaNetX MNXR100304

2. Glycolate dehydrogenase (NAD) (GLYCLTDx), EC 1.1.1.26
   glyoxylate + H+ + NADH → glycolate + NAD+  (cytosol)
   Genes: (SAG0319_RS115085 and SAG0319_RS115085) or SAG0319_RS115085
   MetaNetX MNXR2759

3. Glycolate Dehydrogenase (NADP) (GLYCLTDy), EC 1.1.1.79
   glyoxylate + H+ + NADPH → glycolate + NADP+  (cytosol)
   Genes: SAG0319_RS115085 and SAG0319_RS115085
   Rhea 10995; KEGG R00465; MetaNetX MNXR100332

4. hydroxypyruvate isomerase (HPYRI), EC 5.3.1.22
   3-hydroxypyruvate ⇌ 2-Hydroxy-3-oxopropanoate  (cytosol)
   Genes: lacA or WP_000686152.1
   MetaNetX MNXR3014

Genes: WP_000323650.1, SAG0319_RS115085, lacA, WP_000686152.1